Cardiolipin Biosynthesis CL(22:5(4Z,7Z,10Z,13Z,16Z)/18:0/16:0/18:1(9Z)) (SMP0695326)

Organism: Rattus norvegicus
Category: Metabolite Pathway / Metabolic
Propagated by homology from SMP0238889

Summary
Cardiolipin (CL) is an important component of the inner mitochondrial membrane where it constitutes about 20% of the total lipid composition. It is essential for the optimal function of numerous enzymes that are involved in mitochondrial energy metabolism (Wikipedia). Cardiolipin biosynthesis occurs mainly in the mitochondria, but there also exists an alternative synthesis route for CDP-diacylglycerol that takes place in the endoplasmic reticulum. This second route may supplement this pathway. All membrane-localized enzymes are coloured dark green in the image. First, dihydroxyacetone phosphate (or glycerone phosphate) from glycolysis is used by the cytosolic enzyme glycerol-3-phosphate dehydrogenase [NAD(+)] to synthesize sn-glycerol 3-phosphate. Second, the mitochondrial outer membrane enzyme glycerol-3-phosphate acyltransferase esterifies an acyl-group to the sn-1 position of sn-glycerol 3-phosphate to form 1-acyl-sn-glycerol 3-phosphate (lysophosphatidic acid or LPA). Third, the enzyme 1-acyl-sn-glycerol-3-phosphate acyltransferase converts LPA into phosphatidic acid (PA or 1,2-diacyl-sn-glycerol 3-phosphate) by esterifying an acyl-group to the sn-2 position of the glycerol backbone. PA is then transferred to the inner mitochondrial membrane to continue cardiolipin synthesis. Fourth, magnesium-dependent phosphatidate cytidylyltransferase catalyzes the conversion of PA into CDP-diacylglycerol. Fifth, CDP-diacylglycerol--glycerol-3-phosphate 3-phosphatidyltransferase synthesizes phosphatidylglycerophosphate (PGP). Sixth, phosphatidylglycerophosphatase and protein-tyrosine phosphatase dephosphorylates PGP to form phosphatidylglycerol (PG). Last, cardiolipin synthase catalyzes the synthesis of cardiolipin by transferring a phosphatidyl group from a second CDP-diacylglycerol to PG. It requires a divalent metal cation cofactor.

References
PMID 15057822, PMID 22673903, PMID 15489334, PMID 15632090